KBase model GCF_000214825.1: Pyrimidine metabolism
Organism: Thiomicrospira cyclica ALM1
27 reactions and 28 genes.
The model file names no subsystems; reactions are grouped by the subsystem or pathway that their identifiers have in BiGG, VMH, KEGG or MetaCyc, so a group may be only a fragment of its pathway.

1. ATP:CMP phosphotransferase (rxn00364_c0), EC 2.7.4.14, 2.7.4.25
   ATP + CMP + H+ <-> ADP + CDP  (cytosol)
   Genes: THICY_RS04205

2. 2'-Deoxycytidine diphosphate:oxidized-thioredoxin 2'-oxidoreductase (rxn06076_c0), EC 1.17.4.1
   CDP + trdrd -> H2O + dCDP + trdox  (cytosol)
   Genes: THICY_RS06075 or THICY_RS06070

3. ATP:dCDP phosphotransferase (rxn01673_c0), EC 2.7.4.6
   ATP + dCDP <-> ADP + dCTP  (cytosol)
   Genes: THICY_RS01200

4. dCTP aminohydrolase (rxn01672_c0), EC 3.5.4.13
   H2O + H+ + dCTP -> NH3 + dUTP  (cytosol)
   Genes: THICY_RS02995

5. ATP:dUDP phosphotransferase (rxn01678_c0), EC 2.7.4.6
   ATP + dUDP <-> ADP + dUTP  (cytosol)
   Genes: THICY_RS01200

6. dUTP nucleotidohydrolase (rxn01519_c0), EC 3.6.1.19, 3.6.1.23
   H2O + dUTP -> PPi + 2 H+ + dUMP  (cytosol)
   Genes: THICY_RS01475

7. 2'-Deoxyuridine 5'-monophosphate phosphohydrolase (rxn01521_c0), EC 3.1.3.5
   H2O + dUMP -> Phosphate + Deoxyuridine  (cytosol)
   Genes: THICY_RS03680

8. 5,10-Methylenetetrahydrofolate:dUMP C-methyltransferase (rxn01520_c0), EC 2.1.1.45
   5-10-Methylenetetrahydrofolate + dUMP -> dTMP + Dihydrofolate  (cytosol)
   Genes: THICY_RS01630

9. ATP:dTMP phosphotransferase (rxn01513_c0), EC 2.7.4.12, 2.7.4.13, 2.7.4.9
   ATP + H+ + dTMP <-> ADP + dTDP  (cytosol)
   Genes: THICY_RS05790 and THICY_RS07840

10. ATP:dTDP phosphotransferase (rxn01512_c0), EC 2.7.4.6
   ATP + dTDP <-> ADP + TTP  (cytosol)
   Genes: THICY_RS01200

11. ATP:dCMP phosphotransferase (rxn01219_c0), EC 2.7.4.14, 2.7.4.25
   ATP + H+ + dCMP <-> ADP + dCDP  (cytosol)
   Genes: THICY_RS04205

12. NADPH:oxidized-thioredoxin oxidoreductase (rxn05289_c0), EC 1.6.4.5, 1.8.1.9
   NADPH + H+ + trdox <-> NADP + trdrd  (cytosol)
   Genes: THICY_RS05035

13. 2'-Deoxyuridine 5'-diphosphate:oxidized-thioredoxin 2'-oxidoreductase (rxn06075_c0), EC 1.17.4.1
   UDP + trdrd -> H2O + dUDP + trdox  (cytosol)
   Genes: THICY_RS06075 or THICY_RS06070

14. ATP:CDP phosphotransferase (rxn00409_c0), EC 2.7.4.6
   ATP + CDP <-> ADP + CTP  (cytosol)
   Genes: THICY_RS01200

15. UTP:ammonia ligase(ADP-forming) (rxn00410_c0), EC 6.3.4.2
   ATP + NH3 + UTP <-> ADP + Phosphate + CTP + 2 H+  (cytosol)
   Genes: THICY_RS03655

16. CTP aminohydrolase (rxn00407_c0), EC 3.5.4.13
   H2O + CTP + H+ -> NH3 + UTP  (cytosol)
   Genes: THICY_RS02995

17. UTP:L-glutamine amido-ligase (ADP-forming) (rxn00412_c0), EC 6.3.4.2
   H2O + ATP + L-Glutamine + UTP -> ADP + Phosphate + L-Glutamate + CTP + 2 H+  (cytosol)
   Genes: THICY_RS03655

18. ATP:UDP phosphotransferase (rxn00117_c0), EC 2.7.4.6
   ATP + UDP <-> ADP + UTP  (cytosol)
   Genes: THICY_RS01200

19. Orotidine-5'-phosphate:diphosphate phospho-alpha-D-ribosyl-transferase (rxn01362_c0), EC 2.4.2.10
   PRPP + Orotate -> PPi + H+ + Orotidylic acid  (cytosol)
   Genes: THICY_RS01440

20. orotidine-5'-phosphate carboxy-lyase (UMP-forming) (rxn00710_c0), EC 4.1.1.23
   H+ + Orotidylic acid -> CO2 + UMP  (cytosol)
   Genes: THICY_RS04185

21. ATP:UMP phosphotransferase (rxn00119_c0), EC 2.7.4.14, 2.7.4.22, 2.7.4.4
   ATP + H+ + UMP -> ADP + UDP  (cytosol)

22. (S)-Dihydroorotate amidohydrolase (rxn01465_c0), EC 3.5.2.3
   H2O + S-Dihydroorotate <-> H+ + N-Carbamoyl-L-aspartate  (cytosol)
   Genes: THICY_RS01650 and THICY_RS01545

23. ITP:cytidine 5'-phosphotransferase (rxn00707_c0), EC 2.7.1.48
   ITP + Cytidine <-> CMP + H+ + IDP  (cytosol)
   Genes: THICY_RS04205

24. uracil hydro-lyase (adding D-ribose 5-phosphate;pseudouridine-5'-phosphate-forming) (rxn00776_c0), EC 3.2.-.-, 4.2.1.70
   Uracil + ribose-5-phosphate -> H2O + Pseudouridine 5'-phosphate  (cytosol)
   Genes: (THICY_RS04445 and THICY_RS03175) or (THICY_RS03620 and THICY_RS05860 and THICY_RS03830 and THICY_RS05625 and THICY_RS02335 and THICY_RS03570)

25. UMP:diphosphate phospho-alpha-D-ribosyltransferase (rxn00711_c0), EC 2.4.2.9
   Uracil + PRPP -> PPi + H+ + UMP  (cytosol)
   Genes: THICY_RS01660

26. hydrogen-carbonate:L-glutamine amido-ligase (ADP-forming, carbamate-phosphorylating) (rxn00414_c0), EC 6.3.5.5
   H2O + 2 ATP + L-Glutamine + H2CO3 -> 2 ADP + Phosphate + L-Glutamate + 2 H+ + Carbamoylphosphate  (cytosol)
   Genes: THICY_RS05370 and THICY_RS05375

27. Carbamoyl-phosphate:L-aspartate carbamoyltransferase (rxn01018_c0), EC 2.1.3.2
   L-Aspartate + Carbamoylphosphate -> Phosphate + H+ + N-Carbamoyl-L-aspartate  (cytosol)
   Genes: THICY_RS01655